One carbon pool by folate in Metamycoplasma hominis ATCC 27545
Subsystem of 1267000.5 (emmamglass/PATHGENN), a genome-scale metabolic model of Metamycoplasma hominis ATCC 27545. It holds 4 reactions and 4 genes.
The model file names no subsystems; reactions are grouped by the subsystem or pathway that their identifiers have in BiGG, VMH, KEGG or MetaCyc, so a group may be only a fragment of its pathway.
Identifiers like mhom:MLBD4_02535 are KEGG genes, often of other species, which seem to stand in for this genome's matching genes.

reaction | equation | compartment | EC | gene rule | PMID
10-Formyltetrahydrofolate:L-methionyl-tRNA N-formyltransferase | 10-Formyltetrahydrofolate + L-Methionyl-tRNA ⇌ Tetrahydrofolate + N-Formylmethionyl-tRNA + H+ | cytosol | 2.1.2.9 | mhom:MLBD4_02535 or eat:EAT1b_2867 | -
Formate--Tetrahydrofolate Ligase | Formate + ATP + Tetrahydrofolate ⇌ ADP + Phosphate + 10-Formyltetrahydrofolate | cytosol | 6.3.4.3 | asac:ATHSA_0965 | -
Methenyltetrahydrofolate Cyclohydrolase | H+ + 10-Formyltetrahydrofolate ⇌ 5-10-Methenyltetrahydrofolate + H2O | cytosol | 3.5.4.9 | mhom:MLBD4_01090 | -
Methylenetetrahydrofolate Dehydrogenase (Nadp+) | NADPH + 5-10-Methenyltetrahydrofolate ⇌ NADP + 5-10-Methylenetetrahydrofolate | cytosol | 1.5.1.5 | mhom:MLBD4_01090 | -